mycolyl-arabinogalactan-peptidoglycan complex biosynthesis in an organism or community that the file does not name
Subsystem of 376_genome (pavan-kumar-s/community_modelling), a genome-scale metabolic model of an organism or community that the file does not name. It holds 4 reactions and 2 genes.

1. UDPglucose 4-epimerase, EC 5.1.3.2
   UDP-glucose ⇌ UDP-galactose  (cytosol)
   Genes: NODE_3_366942_365950
   MetaNetX MNXR105057

2. UDP-D-galactopyranose furanomutase, EC 5.4.99.9
   UDP-galactose ⇌ UDP-D-galacto-1,4-furanose  (cytosol)
   Genes: NODE_6_350352_351497
   KEGG R00505; MetaNetX MNXR105058

3. UDP-N-acetyl-D-glucosamine 4-epimerase, EC 5.1.3.7
   UDP-N-acetylglucosamine ⇌ UDP-N-acetyl-D-galactosamine  (cytosol)
   Genes: NODE_3_366942_365950
   KEGG R00418; MetaNetX MNXR105027

4. dTDPglucose 4-epimerase, EC 5.1.3.2
   dTDPglucose ⇌ dTDP-galactose  (cytosol)
   Genes: NODE_3_366942_365950
   KEGG R02984; MetaNetX MNXR107867

Genes: NODE_3_366942_365950, NODE_6_350352_351497